# Sulfur cycle - Mannheimia haemolytica 89010807N
KEGG pathway mhaq01320
Organism: Mannheimia haemolytica 89010807N (Prokaryotes > Bacteria > other Gammaproteobacteria > Mannheimia)
Projected from a reference pathway through KEGG orthologs, so not all of it need apply to this organism.
Class: Pathway map

Reactions:
  Sulfite => Hydrogen sulfide. Hydrogen sulfide + 3 NADP+ + 3 H2O <=> Sulfite + 3 NADPH + 3 H+ (R00858, EC 1.8.1.2). Catalysed by sulfite reductase (NADPH) flavoprotein alpha-component: WC39_00880.
  Hydrogen sulfide => L-Cysteine. O-Acetyl-L-serine + Hydrogen sulfide <=> L-Cysteine + Acetate (R00897, EC 2.5.1.47). Catalysed by cysteine synthase: WC39_04170.
  Links Tetrathionate and Thiosulfate. Tetrathionate + 2 e- <=> 2 Thiosulfate (R10150). Catalysed by tetrathionate reductase subunit A: WC39_10235; tetrathionate reductase subunit B: WC39_10225; tetrathionate reductase subunit C: WC39_10230.

Modules complete in this genome:
  Cysteine biosynthesis, serine => cysteine (M00021)
